Tyrosine metabolism in Enterococcus casseliflavus EC20
Subsystem of Path2Models BMID000000142400, a genome-scale metabolic model of Enterococcus casseliflavus EC20. It holds 6 reactions and 4 genes.
The model assigns no subsystems; reactions are grouped by the KEGG pathway of their KEGG reaction, so a group may be only a fragment of its pathway. Arrows are two-way because the pipeline did not curate directions.

1. Succinate-semialdehyde:NADP+ oxidoreductase, EC 1.2.1.16, 1.2.1.79
   2 H(+) + succinate(2-) + NADPH <=> 4-oxobutanoate + H2O + NADP(+)  (intracellular)
   Genes: ECBG_01073

2. Succinate-semialdehyde:NAD+ oxidoreductase, EC 1.2.1.16, 1.2.1.24
   2 H(+) + NADH(2-) + succinate(2-) <=> 4-oxobutanoate + H2O + NAD(+)  (intracellular)
   Genes: ECBG_01073

3. 3,4-dihydroxyphenylethyleneglycol:NAD+ oxidoreductase, EC 1.1.1.1
   3,4-dihydroxyphenylethyleneglycol + NAD(+) <=> H(+) + NADH(2-) + 3,4-dihydroxymandelaldehyde  (intracellular)
   Genes: ECBG_00351 or ECBG_01601

4. L-tyrosine:2-oxoglutarate aminotransferase, EC 2.6.1.1, 2.6.1.5, 2.6.1.57, 2.6.1.9
   2-oxoglutarate + L-tyrosine zwitterion <=> 3-(4-hydroxyphenyl)pyruvate + L-glutamate  (intracellular)
   Genes: ECBG_00101

5. L-Tyrosine:oxygen oxidoreductase (deaminating), EC 1.4.3.2
   H(+) + H2O + dioxygen + L-tyrosine zwitterion <=> H(+) + NH4(+) + 3-(4-hydroxyphenyl)pyruvate + hydrogen peroxide  (intracellular)
   Genes: ECBG_00101

6. L-tyrosine:pyruvate aminotransferase, EC 2.6.1.58
   pyruvate + L-tyrosine zwitterion <=> 3-(4-hydroxyphenyl)pyruvate + L-alanine zwitterion  (intracellular)
   Genes: ECBG_00101

Genes: ECBG_01073, ECBG_00351, ECBG_01601, ECBG_00101